Cardiolipin Biosynthesis CL(a-13:0/i-14:0/i-24:0/a-15:0)[rac] (PW526121)

Organism: Mus musculus
Category: Metabolic
Propagated by homology from PW398829

Reactions among these elements
1. Dihydroxyacetone phosphate + NADH => Glycerol 3-phosphate + NAD; enzyme: Glycerol-3-phosphate dehydrogenase [NAD(+)], cytoplasmic (Gpd1)
2. Anteisotridecanoyl-CoA + Glycerol 3-phosphate => Coenzyme A + LysoPA(a-13:0/0:0); enzyme: Glycerol-3-phosphate acyltransferase
3. LysoPA(a-13:0/0:0) + Isotetradecanoyl-CoA => PA(a-13:0/i-14:0) + Coenzyme A; enzyme: 1-Acyl-sn-glycerol-3-phosphate acyltransferase epsilon
4. Cytidine triphosphate + PA(a-13:0/i-14:0) => Pyrophosphate + CDP-DG(a-13:0/i-14:0); enzyme: Phosphatidate cytidylyltransferase 2
5. CDP-DG(a-13:0/i-14:0) + Glycerol 3-phosphate => PGP(a-13:0/i-14:0) + Cytidine monophosphate; enzyme: CDP-diacylglycerol--glycerol-3-phosphate 3-phosphatidyltransferase, mitochondrial

Proteins
Glycerol-3-phosphate dehydrogenase [NAD(+)], cytoplasmic (Gpd1, P13707); Glycerol-3-phosphate dehydrogenase [NAD(+)], cytoplasmic (Gpd1, Q5DTS5); 1-Acyl-sn-glycerol-3-phosphate acyltransferase epsilon (Agpat5, Q9D1E8); 1-acyl-sn-glycerol-3-phosphate acyltransferase epsilon (Agpat5, Q8CGN6); Phosphatidate cytidylyltransferase 2 (Cds2, Q99L43); Phosphatidate cytidylyltransferase 2 (Cds2, Q6NSU1); CDP-diacylglycerol--glycerol-3-phosphate 3-phosphatidyltransferase, mitochondrial (Pgs1, Q8BHF7); CDP-diacylglycerol--glycerol-3-phosphate 3-phosphatidyltransferase, mitochondrial (Pgs1, Q8R4R7); Phosphatidylglycerophosphatase and protein-tyrosine phosphatase 1 (Ptpmt1, Q66GT5); Phosphatidylglycerophosphatase and protein-tyrosine phosphatase 1 (Ptpmt1, Q9D622); Glycerol-3-phosphate acyltransferase; Cardiolipin synthase

Genes in the diagram
Gpam, Crls1

Metabolites
Anteisotridecanoyl-CoA; CDP-DG(a-13:0/i-14:0); CDP-DG(i-24:0/a-15:0); Coenzyme A; Cytidine monophosphate; Cytidine triphosphate; Dihydroxyacetone phosphate; Glycerol 3-phosphate; Hydrogen Ion; Isotetradecanoyl-CoA; LysoPA(a-13:0/0:0); NAD; NADH; PA(a-13:0/i-14:0); PG(16:0/16:0); PGP(a-13:0/i-14:0); Phosphate; Pyrophosphate; Water

Summary
Cardiolipin (CL) is an important component of the inner mitochondrial membrane where it constitutes about 20% of the total lipid composition. It is essential for the optimal function of numerous enzymes that are involved in mitochondrial energy metabolism (Wikipedia). Cardiolipin biosynthesis occurs mainly in the mitochondria, but there also exists an alternative synthesis route for CDP-diacylglycerol that takes place in the endoplasmic reticulum. This second route may supplement this pathway. All membrane-localized enzymes are coloured dark green in the image. First, dihydroxyacetone phosphate (or glycerone phosphate) from glycolysis is used by the cytosolic enzyme glycerol-3-phosphate dehydrogenase [NAD(+)] to synthesize sn-glycerol 3-phosphate. Second, the mitochondrial outer membrane enzyme glycerol-3-phosphate acyltransferase esterifies an acyl-group to the sn-1 position of sn-glycerol 3-phosphate to form 1-acyl-sn-glycerol 3-phosphate (lysophosphatidic acid or LPA). Third, the enzyme 1-acyl-sn-glycerol-3-phosphate acyltransferase converts LPA into phosphatidic acid (PA or 1,2-diacyl-sn-glycerol 3-phosphate) by esterifying an acyl-group to the sn-2 position of the glycerol backbone. PA is then transferred to the inner mitochondrial membrane to continue cardiolipin synthesis. Fourth, magnesium-dependent phosphatidate cytidylyltransferase catalyzes the conversion of PA into CDP-diacylglycerol. Fifth, CDP-diacylglycerol--glycerol-3-phosphate 3-phosphatidyltransferase synthesizes phosphatidylglycerophosphate (PGP). Sixth, phosphatidylglycerophosphatase and protein-tyrosine phosphatase dephosphorylates PGP to form phosphatidylglycerol (PG). Last, cardiolipin synthase catalyzes the synthesis of cardiolipin by transferring a phosphatidyl group from a second CDP-diacylglycerol to PG. It requires a divalent metal cation cofactor.